Path2Models BMID000000142833: Nitrogen metabolism
Organism: Salmonella enterica subsp. enterica serovar Typhi str. Ty21a
15 reactions and 11 genes.
The model assigns no subsystems; reactions are grouped by the KEGG pathway of their KEGG reaction, so a group may be only a fragment of its pathway. Arrows are two-way because the pipeline did not curate directions.

reaction | equation | compartment | EC | gene rule | PMID
L-Glutamate:ammonia ligase (ADP-forming) | H(+) + L-glutamine zwitterion + ADP + phosphate <-> NH4(+) + ATP + L-glutamate | intracellular | 6.3.1.2 | MetaCyc_GH9O_4960_MONOMER | -
L-Glutamate:NADP+ oxidoreductase (deaminating) | H2O + NADP(+) + L-glutamate <-> H(+) + NH4(+) + 2-oxoglutarate + NADPH | intracellular | 1.4.1.13, 1.4.1.2, 1.4.1.3, 1.4.1.4 | MetaCyc_GH9O_2041_MONOMER or MetaCyc_GH9O_4143_MONOMER or MetaCyc_GH9O_4144_MONOMER | -
L-Glutamate:NADP+ oxidoreductase (transaminating) | H(+) + 2-oxoglutarate + L-glutamine zwitterion + NADPH <-> NADP(+) + 2 L-glutamate | intracellular | 1.4.1.13 | MetaCyc_GH9O_4143_MONOMER or MetaCyc_GH9O_4144_MONOMER | -
L-glutamate:ferredoxin oxidoreductase (transaminating) | 2 H(+) + 2 reduced ferredoxin + 2-oxoglutarate + L-glutamine zwitterion <-> 2 oxidized ferredoxin + 2 L-glutamate | intracellular | 1.4.7.1 | MetaCyc_GH9O_4143_MONOMER or MetaCyc_GH9O_4144_MONOMER | -
nitrite:ferredoxin oxidoreductase | nitrite + 2 oxidized ferredoxin + H2O <-> 2 reduced ferredoxin + nitrate | intracellular | 1.7.7.2 | MetaCyc_GH9O_731_MONOMER | -
nitrite:acceptor oxidoreductase | nitrite + H2O + an oxidized electron acceptor <-> nitrate + AH2 | intracellular | 1.7.99.4 | MetaCyc_GH9O_731_MONOMER | -
nitrite:NAD+ oxidoreductase | H(+) + NADH(2-) + nitrate <-> nitrite + H2O + NAD(+) | intracellular | 1.17.3.2, 1.7.1.1, 1.7.1.2 | MetaCyc_GH9O_731_MONOMER | -
L-glutamate:NAD+ oxidoreductase (transaminating) | H(+) + NADH(2-) + 2-oxoglutarate + L-glutamine zwitterion <-> NAD(+) + 2 L-glutamate | intracellular | 1.4.1.14 | MetaCyc_GH9O_4143_MONOMER or MetaCyc_GH9O_4144_MONOMER | -
L-glutamate:NAD+ oxidoreductase (deaminating) | H2O + NAD(+) + L-glutamate <-> H(+) + NADH(2-) + NH4(+) + 2-oxoglutarate | intracellular | 1.4.1.2, 1.4.1.3, 1.4.1.4 | MetaCyc_GH9O_2041_MONOMER | -
ammonia:NAD+ oxidoreductase | 2 H(+) + NADH(2-) + hydroxylamine <-> NH4(+) + H2O + NAD(+) | intracellular | 1.7.1.10, 1.7.99.1 | MetaCyc_GH9O_2584_MONOMER | -
Carbon-dioxide:ammonia ligase (ADP-forming,carbamate-phosphorylating) | 3 H(+) + carbamoyl phosphate(2-) + 2 ADP + phosphate <-> CO(2) + NH4(+) + H2O + 2 ATP | intracellular | 6.3.4.16 | MetaCyc_GH9O_81_MONOMER or MetaCyc_GH9O_82_MONOMER | -
carbonate hydro-lyase (carbon-dioxide-forming) | H(+) + bicarbonate <-> CO(2) + H2O | intracellular | 1.6.5.4, 4.2.1.1 | MetaCyc_GH9O_209_MONOMER | -
Nitrite reductase (NAD(P)H) | 5 H(+) + nitrite + 3 NADPH <-> NH4(+) + 2 H2O + 3 NADP(+) | intracellular | 1.7.1.4 | MetaCyc_GH9O_4314_MONOMER | -
nitrous-oxide:NADP+ oxidoreductase | H2O + NADP(+) + dinitrogen oxide <-> H(+) + 2 nitric oxide + NADPH | intracellular | 1.7.1.14, 1.7.2.5 | MetaCyc_GH9O_3524_MONOMER | -
nitrite:NADP+ oxidoreductase | H(+) + nitrate + NADPH <-> nitrite + H2O + NADP(+) | intracellular | 1.7.1.1, 1.7.1.2, 1.7.1.3 | MetaCyc_GH9O_731_MONOMER | -